L-aspartate biosynthesis in an organism or community that the file does not name
Subsystem of GCA_030296915.1 (dienerlab/2026_strain_course), a genome-scale metabolic model of an organism or community that the file does not name. It holds 7 reactions and 3 genes.

- 2-Oxoglutarate + L-Aspartate <-> L-Glutamate + Oxaloacetate in the cytosol. L-Aspartate:2-oxoglutarate aminotransferase (EC 2.6.1.1, 2.6.1.57, 2.6.1.27), encoded by AP028031_1_2245 or AP028031_1_2502 or AP028031_1_968.
- 2-Oxoglutarate + L-Phenylalanine <-> L-Glutamate + Phenylpyruvate in the cytosol. L-Phenylalanine:2-oxoglutarate aminotransferase (EC 2.6.1.1, 2.6.1.57, 2.6.1.27), encoded by AP028031_1_2245 or AP028031_1_2502 or AP028031_1_968.
- 2-Oxoglutarate + L-Tyrosine <-> L-Glutamate + p-hydroxyphenylpyruvate in the cytosol. L-Tyrosine:2-oxoglutarate aminotransferase (EC 2.6.1.1, 2.6.1.57, 2.6.1.27), encoded by AP028031_1_2245 or AP028031_1_2502 or AP028031_1_968.
- 2-Oxoglutarate + L-Cysteine <-> L-Glutamate + Mercaptopyruvate in the cytosol. L-Cysteine:2-oxoglutarate aminotransferase (EC 2.6.1.1, 2.6.1.57, 2.6.1.27), encoded by AP028031_1_2245 or AP028031_1_2502 or AP028031_1_968.
- 2-Oxoglutarate + L-Cysteate <-> L-Glutamate + 3-Sulfopyruvate in the cytosol. L-Cysteate:2-oxoglutarate aminotransferase (EC 2.6.1.1, 2.6.1.57, 2.6.1.27), encoded by AP028031_1_2245 or AP028031_1_2502 or AP028031_1_968.
- 2-Oxoglutarate + 3-Sulfinoalanine <-> L-Glutamate + 3-Sulfinopyruvate in the cytosol. 3-Sulfino-L-alanine:2-oxoglutarate aminotransferase (EC 2.6.1.1, 2.6.1.57, 2.6.1.27), encoded by AP028031_1_2245 or AP028031_1_2502 or AP028031_1_968.
- 2-Oxoglutarate + (2S,4R)-2-amino-4-hydroxypentanedioate <-> L-Glutamate + (2R)-2-hydroxy-4-oxopentanedioate in the cytosol. L-erythro-4-Hydroxyglutamate:2-oxoglutarate aminotransferase (EC 2.6.1.1, 2.6.1.57, 2.6.1.27), encoded by AP028031_1_2245 or AP028031_1_2502 or AP028031_1_968.